A KEGG organism pathway
Organism: Corynebacterium ulcerans 210931 (Prokaryotes > Bacteria > Actinomycetota > Corynebacterium)
Genes are placed on KEGG's reference pathway by orthology. The organism may not use every step.

## Reaction sequence 1 (genes listed for only part of it)
Step 1: Triacylglycerol => 1,2-Diacyl-sn-glycerol. Triacylglycerol + H2O <=> 1,2-Diacyl-sn-glycerol + Fatty acid (R02250, EC 3.1.1.3). Catalysed by triacylglycerol lipase: lip (Cul210931_0111).
Step 2: 1,2-Diacyl-sn-glycerol => 1-Acylglycerol. 1,2-Diacyl-sn-glycerol + H2O <=> 1-Acylglycerol + Fatty acid (R02687, EC 3.1.1.3). Catalysed by triacylglycerol lipase: lip.
Step 3: 1-Acylglycerol => Glycerol. Reaction R01351. No gene is listed for this step.

## Further reactions
* 1-Acyl-sn-glycerol 3-phosphate => Phosphatidate. Phosphatidate + CoA <=> 1-Acyl-sn-glycerol 3-phosphate + Acyl-CoA (R02241, EC 2.3.1.51). Catalysed by 1-acyl-sn-glycerol-3-phosphate acyltransferase: plsC (Cul210931_1489).
* 1,2-Diacyl-sn-glycerol => Triacylglycerol. Triacylglycerol + CoA <=> 1,2-Diacyl-sn-glycerol + Acyl-CoA (R02251, EC 2.3.1.20). Catalysed by diacylglycerol O-acyltransferase / trehalose O-mycolyltransferase / mycolyltransferase Ag85: cmtB (Cul210931_2124).
* sn-Glycerol 3-phosphate => Glycerol. sn-Glycerol 3-phosphate + H2O <=> Glycerol + Orthophosphate (R00841, EC 3.1.3.21). Catalysed by glycerol-1-phosphatase: nagD (Cul210931_1024).
* Glycerol => sn-Glycerol 3-phosphate. ATP + Glycerol <=> ADP + sn-Glycerol 3-phosphate (R00847, EC 2.7.1.30). Catalysed by glycerol kinase: glpK (Cul210931_0136).
* Glycerone => Glycerone phosphate. Phosphoenolpyruvate + Glycerone <=> Pyruvate + Glycerone phosphate (R01012, EC 2.7.1.121). Catalysed by phosphoenolpyruvate---glycerone phosphotransferase subunit DhaK: dhaK (Cul210931_1125); phosphoenolpyruvate---glycerone phosphotransferase subunit DhaL: dak (Cul210931_1124); phosphoenolpyruvate---glycerone phosphotransferase subunit DhaM: levD (Cul210931_1123).
* D-Glycerate => 2-Phospho-D-glycerate. D-Glycerate + ATP <=> 2-Phospho-D-glycerate + ADP (R08572, EC 2.7.1.165). Catalysed by glycerate 2-kinase: glxK (Cul210931_1417).

This pathway is Glycerolipid metabolism - Corynebacterium ulcerans 210931.
KEGG pathway cuq00561
Class: Metabolism > Lipid metabolism
